Base excision repair - Micromonospora sp. SH-82
KEGG pathway micn03410
Organism: Micromonospora sp. SH-82 (Prokaryotes > Bacteria > Actinomycetota > Micromonospora)
Projected from a reference pathway through KEGG orthologs, so not all of it need apply to this organism.
Only part of this genome's gene assignments is listed here.
Class: Genetic Information Processing > Replication and repair

[Genes]
- ligA (WHN02_10285): DNA ligase (NAD+) [K01972; EC 6.5.1.2]
- polA (WHN02_23930): DNA polymerase I [K02335; EC 2.7.7.7]
- ung (WHN02_01295): uracil-DNA glycosylase [K03648; EC 3.2.2.27]
- mug (WHN02_23585): double-stranded uracil-DNA glycosylase [K03649; EC 3.2.2.28]
- nth (WHN02_03310): endonuclease III [K10773; EC 3.2.2.-, 4.2.99.18]
